A KEGG organism pathway
Organism: Rhodococcus sp. JS3073 (Prokaryotes > Bacteria > Actinomycetota > Rhodococcus)
The steps and any description are KEGG's general ones. This genome's genes are matched to them by orthology.
Only part of this genome's gene assignments is listed here.

Reaction sequence 1
1) L-Aspartate => 4-Phospho-L-aspartate. ATP + L-Aspartate <=> ADP + 4-Phospho-L-aspartate (R00480, EC 2.7.2.4). Catalysed by aspartate kinase: OYT95_15420.
2) 4-Phospho-L-aspartate => L-Aspartate 4-semialdehyde. L-Aspartate 4-semialdehyde + Orthophosphate + NADP+ <=> 4-Phospho-L-aspartate + NADPH + H+ (R02291, EC 1.2.1.11). Catalysed by aspartate-semialdehyde dehydrogenase: OYT95_15415.
3) L-Aspartate 4-semialdehyde <=> L-Homoserine. L-Homoserine + NAD+ <=> L-Aspartate 4-semialdehyde + NADH + H+ (R01773, EC 1.1.1.3). Catalysed by homoserine dehydrogenase: OYT95_31205. Alternatively: L-Homoserine + NADP+ <=> L-Aspartate 4-semialdehyde + NADPH + H+ (R01775, EC 1.1.1.3). Catalysed by homoserine dehydrogenase: OYT95_31205.
4) L-Homoserine => O-Phospho-L-homoserine. ATP + L-Homoserine <=> ADP + O-Phospho-L-homoserine (R01771, EC 2.7.1.39). Catalysed by homoserine kinase: thrB (OYT95_31215).
5) O-Phospho-L-homoserine => L-Threonine. O-Phospho-L-homoserine + H2O <=> L-Threonine + Orthophosphate (R01466, EC 4.2.3.1). Catalysed by threonine synthase: thrC (OYT95_31210), OYT95_38380, OYT95_38440.

Reaction sequence 2
1) L-Aspartate => 4-Phospho-L-aspartate. Reaction R00480 (OYT95_15420), as in step 1 of reaction sequence 1.
2) 4-Phospho-L-aspartate => L-Aspartate 4-semialdehyde. Reaction R02291 (OYT95_15415), as in step 2 of reaction sequence 1.
3) L-Aspartate 4-semialdehyde => L-2,4-Diaminobutanoate. L-Glutamate + L-Aspartate 4-semialdehyde <=> 2-Oxoglutarate + L-2,4-Diaminobutanoate (R06977, EC 2.6.1.76). Catalysed by diaminobutyrate-2-oxoglutarate transaminase: ectB (OYT95_32260).
4) L-2,4-Diaminobutanoate => N(gamma)-Acetyldiaminobutyrate. L-2,4-Diaminobutanoate + Acetyl-CoA <=> N(gamma)-Acetyldiaminobutyrate + CoA (R06978, EC 2.3.1.178). Catalysed by L-2,4-diaminobutyric acid acetyltransferase: ectA (OYT95_32265).
5) N(gamma)-Acetyldiaminobutyrate => Ectoine. N(gamma)-Acetyldiaminobutyrate <=> H2O + Ectoine (R06979, EC 4.2.1.108). Catalysed by L-ectoine synthase: OYT95_32255.

Reaction sequence 3
1) Glycine + Lipoylprotein <=> [Protein]-S8-aminomethyldihydrolipoyllysine + CO2 (R03425, EC 1.4.4.2). Catalysed by glycine cleavage system P protein (glycine dehydrogenase): gcvP (OYT95_23600), gcvP (OYT95_34345).
2) [Protein]-S8-aminomethyldihydrolipoyllysine + Tetrahydrofolate <=> Dihydrolipoylprotein + 5,10-Methylenetetrahydrofolate + Ammonia (R04125, EC 2.1.2.10). Catalysed by glycine cleavage system T protein (aminomethyltransferase): gcvT (OYT95_23595), gcvT (OYT95_33095).
3) Dihydrolipoylprotein => Lipoylprotein. Dihydrolipoylprotein + NAD+ <=> Lipoylprotein + NADH + H+ (R03815, EC 1.8.1.4). Catalysed by dihydrolipoyl dehydrogenase: lpdA (OYT95_10130), lpdA (OYT95_21090), lpdA (OYT95_21445), lpdA (OYT95_23610), lpdA (OYT95_27975).
4) From the substrate of step 2: Glycine + Tetrahydrofolate => Ammonia + 5,10-Methylenetetrahydrofolate. Glycine + Tetrahydrofolate + NAD+ <=> 5,10-Methylenetetrahydrofolate + Ammonia + CO2 + NADH + H+ (R01221, EC 1.4.1.27). Catalysed by glycine cleavage system P protein (glycine dehydrogenase): gcvP; dihydrolipoyl dehydrogenase: lpdA; glycine cleavage system T protein (aminomethyltransferase): gcvT; glycine cleavage system H protein: gcvH (OYT95_23590), OYT95_29615, gcvH (OYT95_34320).

Reaction sequence 4 (genes listed for only part of it)
1) Betaine => N,N-Dimethylglycine. Reaction R13016.
2) N,N-Dimethylglycine => Sarcosine. Reaction R01564 or R01565 or R13028.
3) Sarcosine => Glycine. Sarcosine + H2O + Oxygen <=> Glycine + Formaldehyde + Hydrogen peroxide (R00610, EC 1.5.3.1). Catalysed by sarcosine oxidase: solA (OYT95_21715), solA (OYT95_40345).
4) Glycine <=> L-Serine. 5,10-Methylenetetrahydrofolate + Glycine + H2O <=> Tetrahydrofolate + L-Serine (R00945, EC 2.1.2.1). Catalysed by glycine hydroxymethyltransferase: OYT95_23585, OYT95_29650.
5) L-Serine => Pyruvate. L-Serine <=> Pyruvate + Ammonia (R00220, EC 4.3.1.17, 4.3.1.19). Catalysed by L-serine dehydratase: OYT95_17770; threonine dehydratase: ilvA (OYT95_07415), OYT95_28975, ilvA (OYT95_33510).

Further reactions
3-Phosphonooxypyruvate <=> O-Phospho-L-serine. O-Phospho-L-serine + 2-Oxoglutarate <=> 3-Phosphonooxypyruvate + L-Glutamate (R04173, EC 2.6.1.52). Catalysed by phosphoserine aminotransferase: serC (OYT95_11655).
Ectoine => 5-Hydroxyectoine. Ectoine + 2-Oxoglutarate + Oxygen <=> 5-Hydroxyectoine + Succinate + CO2 (R08050, EC 1.14.11.55). Catalysed by ectoine hydroxylase: thpD (OYT95_11965), thpD (OYT95_13955).
Aminoacetone => Methylglyoxal. Aminoacetone + H2O + Oxygen <=> Methylglyoxal + Ammonia + Hydrogen peroxide (R02529, EC 1.4.3.21, 1.4.3.4). Catalysed by monoamine oxidase: OYT95_08020, OYT95_29940; primary-amine oxidase: OYT95_08640, OYT95_24475, OYT95_25505.
L-Threonine => 2-Oxobutanoate. L-Threonine <=> 2-Oxobutanoate + Ammonia (R00996, EC 4.3.1.19). Catalysed by threonine dehydratase: ilvA, OYT95_28975.
L-Serine => Phosphatidylserine. CDP-diacylglycerol + L-Serine <=> CMP + Phosphatidylserine (R01800, EC 2.7.8.8). Catalysed by CDP-diacylglycerol---serine O-phosphatidyltransferase: pssA (OYT95_27880).
L-Serine => L-Tryptophan. L-Serine + Indoleglycerol phosphate <=> L-Tryptophan + D-Glyceraldehyde 3-phosphate + H2O (R02722, EC 4.2.1.20). Catalysed by tryptophan synthase alpha chain: trpA (OYT95_33795).
D-Glycerate => 2-Phospho-D-glycerate. D-Glycerate + ATP <=> 2-Phospho-D-glycerate + ADP (R08572, EC 2.7.1.165). Catalysed by glycerate 2-kinase: OYT95_34790.

This pathway is Glycine, serine and threonine metabolism - Rhodococcus sp. JS3073.
KEGG pathway rhjs00260
Class: Metabolism > Amino acid metabolism

Serine is derived from 3-phospho-D-glycerate, an intermediate of glycolysis, and glycine is derived from serine. Threonine is an essential amino acid, which animals cannot synthesize. In bacteria and plants, threonine is derived from aspartate.

Modules complete in this genome
Ectoine biosynthesis, aspartate => ectoine (M00033)
Threonine biosynthesis, aspartate => homoserine => threonine (M00018)
Glycine cleavage system (M00621)
